A KEGG organism pathway
Organism: Bacillus sp. WR11 (Prokaryotes > Bacteria > Bacilli > Bacillus)
Genes are placed on KEGG's reference pathway by orthology. The organism may not use every step.
Only part of this genome's gene assignments is listed here.

## Reaction sequence 1 (genes listed for only part of it)
1. Pimeloyl-[acyl-carrier protein] => 8-Amino-7-oxononanoate. Pimeloyl-[acyl-carrier protein] + L-Alanine <=> 8-Amino-7-oxononanoate + Acyl-carrier protein + CO2 (R10124, EC 2.3.1.47). Catalysed by 8-amino-7-oxononanoate synthase: bioF (D9C22_16125).
2. New starting compound: Pimeloyl-CoA => 8-Amino-7-oxononanoate. Pimeloyl-CoA + L-Alanine <=> 8-Amino-7-oxononanoate + CoA + CO2 (R03210, EC 2.3.1.47). Catalysed by 8-amino-7-oxononanoate synthase: bioF.
3. 8-Amino-7-oxononanoate => 7,8-Diaminononanoate. Reaction R03231.
4. 7,8-Diaminononanoate => Dethiobiotin. ATP + 7,8-Diaminononanoate + CO2 <=> ADP + Orthophosphate + Dethiobiotin (R03182, EC 6.3.3.3). Catalysed by dethiobiotin synthetase: bioD (D9C22_16120).
5. Dethiobiotin => Biotin. Reaction R01078.

## Reaction sequence 2 (genes listed for only part of it)
1. IMP => N6-(1,2-Dicarboxyethyl)-AMP. GTP + IMP + L-Aspartate <=> GDP + Orthophosphate + N6-(1,2-Dicarboxyethyl)-AMP (R01135, EC 6.3.4.4). Catalysed by adenylosuccinate synthase: purA (D9C22_21730).
2. N6-(1,2-Dicarboxyethyl)-AMP => AMP. N6-(1,2-Dicarboxyethyl)-AMP <=> Fumarate + AMP (R01083, EC 4.3.2.2). Catalysed by adenylosuccinate lyase: purB (D9C22_03500).
3. AMP => ADP. Reaction R00127 or R00333.
4. ADP => ATP. Reaction R00331.

## Reaction sequence 3 (genes listed for only part of it)
1. Malonyl-[acyl-carrier protein] => Malonyl-[acp] methyl ester. Reaction R09543.
2. Malonyl-[acp] methyl ester => 3-Ketoglutaryl-[acp] methyl ester. Malonyl-[acp] methyl ester + Malonyl-[acyl-carrier protein] <=> 3-Ketoglutaryl-[acp] methyl ester + CO2 + Acyl-carrier protein (R10115, EC 2.3.1.179). Catalysed by 3-oxoacyl-[acyl-carrier-protein] synthase II: fabF (D9C22_06050).
3. 3-Ketoglutaryl-[acp] methyl ester => 3-Hydroxyglutaryl-[acp] methyl ester. 3-Ketoglutaryl-[acp] methyl ester + NADPH + H+ <=> 3-Hydroxyglutaryl-[acp] methyl ester + NADP+ (R10116, EC 1.1.1.100). Catalysed by 3-oxoacyl-[acyl-carrier protein] reductase: D9C22_08510.
4. 3-Hydroxyglutaryl-[acp] methyl ester => Enoylglutaryl-[acp] methyl ester. Reaction R10117.
5. Enoylglutaryl-[acp] methyl ester => Glutaryl-[acp] methyl ester. Enoylglutaryl-[acp] methyl ester + NADPH + H+ <=> Glutaryl-[acp] methyl ester + NADP+ (R10118, EC 1.3.1.10). Catalysed by enoyl-[acyl-carrier protein] reductase I: fabI (D9C22_06260).
6. Glutaryl-[acp] methyl ester => 3-Ketopimeloyl-[acp] methyl ester. Glutaryl-[acp] methyl ester + Malonyl-[acyl-carrier protein] <=> 3-Ketopimeloyl-[acp] methyl ester + CO2 + Acyl-carrier protein (R10119, EC 2.3.1.179). Catalysed by 3-oxoacyl-[acyl-carrier-protein] synthase II: fabF.
7. 3-Ketopimeloyl-[acp] methyl ester => 3-Hydroxypimeloyl-[acp] methyl ester. 3-Ketopimeloyl-[acp] methyl ester + NADPH + H+ <=> 3-Hydroxypimeloyl-[acp] methyl ester + NADP+ (R10120, EC 1.1.1.100). Catalysed by 3-oxoacyl-[acyl-carrier protein] reductase: D9C22_08510.
8. 3-Hydroxypimeloyl-[acp] methyl ester => Enoylpimeloyl-[acp] methyl ester. Reaction R10121.
9. Enoylpimeloyl-[acp] methyl ester => Pimeloyl-[acyl-carrier protein] methyl ester. Enoylpimeloyl-[acp] methyl ester + NADPH + H+ <=> Pimeloyl-[acyl-carrier protein] methyl ester + NADP+ (R10122, EC 1.3.1.10). Catalysed by enoyl-[acyl-carrier protein] reductase I: fabI.
10. Pimeloyl-[acyl-carrier protein] methyl ester => Pimeloyl-[acyl-carrier protein]. Reaction R09725.

## Reaction sequence 4 (genes listed for only part of it)
1. L-Valine <=> 3-Methyl-2-oxobutanoic acid. L-Valine + 2-Oxoglutarate <=> 3-Methyl-2-oxobutanoic acid + L-Glutamate (R01214, EC 2.6.1.42). Catalysed by branched-chain amino acid aminotransferase: D9C22_20725.
2. 3-Methyl-2-oxobutanoic acid => 2-Dehydropantoate. 5,10-Methylenetetrahydrofolate + 3-Methyl-2-oxobutanoic acid + H2O <=> Tetrahydrofolate + 2-Dehydropantoate (R01226, EC 2.1.2.11). Catalysed by 3-methyl-2-oxobutanoate hydroxymethyltransferase: panB (D9C22_11995).
3. 2-Dehydropantoate => (R)-Pantoate. Reaction R02472.
4. New starting compound: L-Aspartate => beta-Alanine. L-Aspartate <=> beta-Alanine + CO2 (R00489, EC 4.1.1.11). Catalysed by aspartate 1-decarboxylase: panD (D9C22_11985).
5. (R)-Pantoate + beta-Alanine => Pantothenate. ATP + (R)-Pantoate + beta-Alanine <=> AMP + Diphosphate + Pantothenate (R02473, EC 6.3.2.1). Catalysed by pantoate--beta-alanine ligase: panC (D9C22_11990).

## Reaction sequence 5 (genes listed for only part of it)
1. Octanoyl-[acp] => [Lipoyl-carrier protein E2]-N6-octanoyl-L-lysine. Reaction R12427.
2. [Lipoyl-carrier protein E2]-N6-octanoyl-L-lysine => Enzyme N6-(dihydrolipoyl)lysine. [Lipoyl-carrier protein E2]-N6-octanoyl-L-lysine + [Fe-S] cluster scaffold protein carrying a [4Fe-4S]2+ cluster + 2 S-Adenosyl-L-methionine + 2 Reduced [2Fe-2S] ferredoxin + 8 H+ <=> Enzyme N6-(dihydrolipoyl)lysine + [Fe-S] cluster scaffold protein + 2 Hydrogen sulfide + 4 Fe2+ + 2 L-Methionine + 2 5'-Deoxyadenosine + 2 Oxidized [2Fe-2S] ferredoxin (R12423, EC 2.8.1.8). Catalysed by lipoyl synthase: lipA (D9C22_17335).
3. From the substrate of step 1: Octanoyl-[acp] => [Glycine cleavage system H]-N6-octanoyl-L-lysine. Reaction R12428.
4. [Glycine cleavage system H]-N6-octanoyl-L-lysine => Dihydrolipoylprotein. [Glycine cleavage system H]-N6-octanoyl-L-lysine + [Fe-S] cluster scaffold protein carrying a [4Fe-4S]2+ cluster + 2 S-Adenosyl-L-methionine + 2 Reduced [2Fe-2S] ferredoxin + 8 H+ <=> Dihydrolipoylprotein + [Fe-S] cluster scaffold protein + 2 Hydrogen sulfide + 4 Fe2+ + 2 L-Methionine + 2 5'-Deoxyadenosine + 2 Oxidized [2Fe-2S] ferredoxin (R12424, EC 2.8.1.8). Catalysed by lipoyl synthase: lipA.

## Further reactions
* Uroporphyrinogen III => Precorrin 2. 2 S-Adenosyl-L-methionine + Uroporphyrinogen III <=> 2 S-Adenosyl-L-homocysteine + Precorrin 2 (R03194, EC 2.1.1.107). Catalysed by uroporphyrin-III C-methyltransferase: cobA (D9C22_08360); uroporphyrinogen III methyltransferase / synthase: cobA (D9C22_01875).
* Isochorismate => 2-Succinyl-5-enolpyruvyl-6-hydroxy-3-cyclohexene-1-carboxylate. Isochorismate + 2-Oxoglutarate <=> 2-Succinyl-5-enolpyruvyl-6-hydroxy-3-cyclohexene-1-carboxylate + CO2 (R08165, EC 2.2.1.9). Catalysed by 2-succinyl-5-enolpyruvyl-6-hydroxy-3-cyclohexene-1-carboxylate synthase: menD (D9C22_16430).
* (1R,6R)-6-Hydroxy-2-succinylcyclohexa-2,4-diene-1-carboxylate => 2-Succinylbenzoate. 2-Succinylbenzoate + H2O <=> (1R,6R)-6-Hydroxy-2-succinylcyclohexa-2,4-diene-1-carboxylate (R04031, EC 4.2.1.113). Catalysed by o-succinylbenzoate synthase: menC (D9C22_16410).
* 2-Succinylbenzoate => 2-Succinylbenzoyl-CoA. ATP + 2-Succinylbenzoate + CoA <=> AMP + Diphosphate + 2-Succinylbenzoyl-CoA (R04030, EC 6.2.1.26). Catalysed by o-succinylbenzoate---CoA ligase: menE (D9C22_16415).
* 2-Succinylbenzoyl-CoA => 1,4-Dihydroxy-2-naphthoyl-CoA. 2-Succinylbenzoyl-CoA <=> 1,4-Dihydroxy-2-naphthoyl-CoA + H2O (R07263, EC 4.1.3.36). Catalysed by naphthoate synthase: menB (D9C22_16420).
* 5-Aminolevulinate => Porphobilinogen. 2 5-Aminolevulinate <=> Porphobilinogen + 2 H2O (R00036, EC 4.2.1.24). Catalysed by porphobilinogen synthase: hemB (D9C22_15055).
* Hydroxymethylbilane => Uroporphyrinogen III. Hydroxymethylbilane <=> Uroporphyrinogen III + H2O (R03165, EC 4.2.1.75). Catalysed by uroporphyrinogen III methyltransferase / synthase: cobA.
* Protoporphyrinogen IX => Protoporphyrin. Protoporphyrinogen IX + 3 Oxygen <=> Protoporphyrin + 3 Hydrogen peroxide (R03222, EC 1.3.3.4). Catalysed by protoporphyrinogen/coproporphyrinogen III oxidase: hemY (D9C22_05430).
* Protoporphyrin => Heme. Protoporphyrin + Fe2+ <=> Heme + 2 H+ (R00310, EC 4.98.1.1). Catalysed by protoporphyrin/coproporphyrin ferrochelatase: hemH (D9C22_05425).
* 2,5-Diamino-6-(5-phospho-D-ribosylamino)pyrimidin-4(3H)-one => 5-Amino-6-(5'-phosphoribosylamino)uracil. 2,5-Diamino-6-(5-phospho-D-ribosylamino)pyrimidin-4(3H)-one + H2O <=> 5-Amino-6-(5'-phosphoribosylamino)uracil + Ammonia (R03459, EC 3.5.4.26). Catalysed by diaminohydroxyphosphoribosylaminopyrimidine deaminase / 5-amino-6-(5-phosphoribosylamino)uracil reductase: ribD (D9C22_12425).
* 5-Amino-6-(5'-phosphoribosylamino)uracil => 5-Amino-6-(5'-phospho-D-ribitylamino)uracil. 5-Amino-6-(5'-phospho-D-ribitylamino)uracil + NADP+ <=> 5-Amino-6-(5'-phosphoribosylamino)uracil + NADPH + H+ (R03458, EC 1.1.1.193). Catalysed by diaminohydroxyphosphoribosylaminopyrimidine deaminase / 5-amino-6-(5-phosphoribosylamino)uracil reductase: ribD.
* 6,7-Dimethyl-8-(D-ribityl)lumazine => Riboflavin. 2 6,7-Dimethyl-8-(D-ribityl)lumazine <=> Riboflavin + 5-Amino-6-(1-D-ribitylamino)uracil (R00066, EC 2.5.1.9). Catalysed by riboflavin synthase: ribE (D9C22_12420).
* Adenylyl-[sulfur-carrier protein] => Thiocarboxy-[sulfur-carrier protein]. [Enzyme]-S-sulfanylcysteine + Adenylyl-[sulfur-carrier protein] + Reduced acceptor <=> AMP + Thiocarboxy-[sulfur-carrier protein] + [Enzyme]-cysteine + Acceptor (R07461, EC 2.8.1.4). Catalysed by tRNA uracil 4-sulfurtransferase: thiI (D9C22_15810).
* Aminoimidazole ribotide => 4-Amino-2-methyl-5-(phosphooxymethyl)pyrimidine. Aminoimidazole ribotide + S-Adenosyl-L-methionine <=> 4-Amino-2-methyl-5-(phosphooxymethyl)pyrimidine + 5'-Deoxyadenosine + L-Methionine + Formate + CO (R03472, EC 4.1.99.17). Catalysed by phosphomethylpyrimidine synthase: thiC (D9C22_04720).
* Coproporphyrinogen III => Coproporphyrin III. Coproporphyrinogen III + 3 Oxygen <=> Coproporphyrin III + 3 Hydrogen peroxide (R04178, EC 1.3.3.15). Catalysed by protoporphyrinogen/coproporphyrinogen III oxidase: hemY.
* Coproporphyrin III => Fe-coproporphyrin III. Fe-coproporphyrin III + 2 H+ <=> Coproporphyrin III + Fe2+ (R11329, EC 4.99.1.9). Catalysed by protoporphyrin/coproporphyrin ferrochelatase: hemH.
* Quinolinate => Nicotinate D-ribonucleotide. Nicotinate D-ribonucleotide + Diphosphate + CO2 <=> Quinolinate + 5-Phospho-alpha-D-ribose 1-diphosphate (R03348, EC 2.4.2.19). Catalysed by nicotinate-nucleotide pyrophosphorylase (carboxylating): nadC (D9C22_14910).
* Glycine => Iminoglycine. Glycine + Oxygen <=> Iminoglycine + Hydrogen peroxide (R07463, EC 1.4.3.19). Catalysed by glycine oxidase: thiO (D9C22_06235).
* 7,8-Dihydroneopterin => 6-(Hydroxymethyl)-7,8-dihydropterin. 7,8-Dihydroneopterin <=> Glycolaldehyde + 6-(Hydroxymethyl)-7,8-dihydropterin (R03504, EC 4.1.2.25). Catalysed by 7,8-dihydroneopterin aldolase/epimerase/oxygenase: folB (D9C22_00460).
* 6-(Hydroxymethyl)-7,8-dihydropterin => Dihydropteroate. 6-(Hydroxymethyl)-7,8-dihydropterin + 4-Aminobenzoate <=> Dihydropteroate + H2O (R03066, EC 2.5.1.15). Catalysed by dihydropteroate synthase: folP (D9C22_00455).
* 6-Hydroxymethyl-7,8-dihydropterin diphosphate => Dihydropteroate. 6-Hydroxymethyl-7,8-dihydropterin diphosphate + 4-Aminobenzoate <=> Diphosphate + Dihydropteroate (R03067, EC 2.5.1.15). Catalysed by dihydropteroate synthase: folP.
* 2-Oxo-3-hydroxy-4-phosphobutanoate <=> O-Phospho-4-hydroxy-L-threonine. O-Phospho-4-hydroxy-L-threonine + 2-Oxoglutarate <=> 2-Oxo-3-hydroxy-4-phosphobutanoate + L-Glutamate (R05085, EC 2.6.1.52). Catalysed by phosphoserine aminotransferase: serC (D9C22_05370).
* Thiamine => Thiamin diphosphate. ATP + Thiamine <=> AMP + Thiamin diphosphate (R00619, EC 2.7.6.2). Catalysed by thiamine pyrophosphokinase: D9C22_08455.
* L-Glutamine => Carbamoyl phosphate. 2 ATP + L-Glutamine + HCO3- + H2O <=> 2 ADP + Orthophosphate + L-Glutamate + Carbamoyl phosphate (R00575, EC 6.3.5.5). Catalysed by carbamoyl-phosphate synthase large subunit: D9C22_06000.
* Pimelate => Pimeloyl-CoA. ATP + Pimelate + CoA <=> AMP + Diphosphate + Pimeloyl-CoA (R03209, EC 6.2.1.14). Catalysed by 6-carboxyhexanoate--CoA ligase: bioW (D9C22_16135).
* Iminoaspartate => Quinolinate. Quinolinate + 2 H2O + Orthophosphate <=> Iminoaspartate + Glycerone phosphate (R04292, EC 2.5.1.72). Catalysed by quinolinate synthase: nadA (D9C22_14905).
* Pantothenate => D-4'-Phosphopantothenate. ATP + Pantothenate <=> ADP + D-4'-Phosphopantothenate (R03018, EC 2.7.1.33). Catalysed by type I pantothenate kinase: coaA (D9C22_12665).
* (8S)-3',8-Cyclo-7,8-dihydroguanosine 5'-triphosphate => Precursor Z. (8S)-3',8-Cyclo-7,8-dihydroguanosine 5'-triphosphate + H2O <=> Precursor Z + Diphosphate (R11372, EC 4.6.1.17). Catalysed by cyclic pyranopterin monophosphate synthase: moaC (D9C22_03275).
* Precursor Z => Molybdopterin. Precursor Z + 2 Thiocarboxy-[sulfur-carrier protein] <=> Molybdopterin + 2 Sulfur-carrier protein (R09395, EC 2.8.1.12). Catalysed by molybdopterin synthase catalytic subunit: D9C22_07690.
* Molybdopterin => Adenylated molybdopterin. ATP + Molybdopterin <=> Diphosphate + Adenylated molybdopterin (R09726, EC 2.7.7.75). Catalysed by molybdopterin adenylyltransferase: D9C22_15745.
* 8-Amino-7-(carboxyamino)nonanoate => Dethiobiotin. 8-Amino-7-(carboxyamino)nonanoate + ATP <=> Dethiobiotin + ADP + Orthophosphate (R12934, EC 6.3.3.3). Catalysed by dethiobiotin synthetase: bioD.
* UTP => CTP. ATP + UTP + Ammonia <=> ADP + Orthophosphate + CTP (R00571, EC 6.3.4.2). Catalysed by CTP synthase: D9C22_19935.
* UTP => CTP. ATP + UTP + L-Glutamine + H2O <=> ADP + Orthophosphate + CTP + L-Glutamate (R00573, EC 6.3.4.2). Catalysed by CTP synthase: D9C22_19935.
* D-Ribose 5-phosphate + D-Glyceraldehyde 3-phosphate + L-Glutamine => Pyridoxal phosphate. D-Ribose 5-phosphate + D-Glyceraldehyde 3-phosphate + L-Glutamine <=> Pyridoxal phosphate + L-Glutamate + 3 H2O + Orthophosphate (R10089, EC 4.3.3.6). Catalysed by pyridoxal 5'-phosphate synthase pdxS subunit: pdxS (D9C22_00080); pyridoxal 5'-phosphate synthase pdxT subunit: pdxT (D9C22_00085).
* 7,8-Dihydroneopterin 3'-triphosphate => 7,8-Dihydroneopterin. 7,8-Dihydroneopterin 3'-triphosphate + 3 H2O <=> 7,8-Dihydroneopterin + 3 Orthophosphate (R04620, EC 3.1.3.1). Catalysed by alkaline phosphatase D: D9C22_01530.
* 4-Amino-4-deoxychorismate => 4-Aminobenzoate. 4-Amino-4-deoxychorismate <=> 4-Aminobenzoate + Pyruvate (R05553, EC 4.1.3.38). Catalysed by 4-amino-4-deoxychorismate lyase: pabC (D9C22_00450).
* GTP => 7,8-Dihydroneopterin 3'-triphosphate. GTP + H2O <=> 7,8-Dihydroneopterin 3'-triphosphate + Formate (R00424, EC 3.5.4.16). Catalysed by GTP cyclohydrolase IA: folE (D9C22_12170).
* 7,8-Dihydroneopterin 3'-triphosphate => 6-Pyruvoyltetrahydropterin. 7,8-Dihydroneopterin 3'-triphosphate <=> 6-Pyruvoyltetrahydropterin + Triphosphate (R04286, EC 4.2.3.12). Catalysed by 6-pyruvoyltetrahydropterin/6-carboxytetrahydropterin synthase: queD (D9C22_07390).
* Enzyme N6-(dihydrolipoyl)lysine <=> Enzyme N6-(lipoyl)lysine. Enzyme N6-(dihydrolipoyl)lysine + NAD+ <=> Enzyme N6-(lipoyl)lysine + NADH + H+ (R07618, EC 1.8.1.4). Catalysed by dihydrolipoyl dehydrogenase: lpdA (D9C22_04295), lpdA (D9C22_07850), lpdA (D9C22_12820).

## Other genes on the map
* folK (D9C22_00465): 2-amino-4-hydroxy-6-hydroxymethyldihydropteridine diphosphokinase [K00950; EC 2.7.6.3]

This pathway is Biosynthesis of cofactors - Bacillus sp. WR11.
KEGG pathway bawr01240
Class: Pathway map

## Modules complete in this genome
* Adenine ribonucleotide biosynthesis, IMP => ADP,ATP (M00049)
* Menaquinone biosynthesis, chorismate (+ polyprenyl-PP) => menaquinol (M00116)
* Coenzyme A biosynthesis, pantothenate => CoA (M00120)
* Biotin biosynthesis, pimeloyl-ACP/CoA => biotin (M00123)
* Biotin biosynthesis, BioW pathway, pimelate => pimeloyl-CoA => biotin (M00577)
* Lipoic acid biosynthesis, animals and bacteria, octanoyl-ACP => dihydrolipoyl-H => dihydrolipoyl-E2 (M00883)
* Pyridoxal phosphate biosynthesis, R5P + glyceraldehyde-3P + glutamine => pyridoxal-P (M00916)
